Base excision repair - Bacillus thuringiensis YWC2-8
KEGG pathway bthy03410
Organism: Bacillus thuringiensis YWC2-8 (Prokaryotes > Bacteria > Bacilli > Bacillus)
Derived from the reference map by orthology, which does not show that the pathway is active here.
Only part of this genome's gene assignments is listed here.
Class: Genetic Information Processing > Replication and repair

Base excision repair (BER) is the predominant DNA damage repair pathway for the processing of small base lesions, derived from oxidation and alkylation damages. BER is normally defined as DNA repair initiated by lesion-specific DNA glycosylases and completed by either of the two sub-pathways: short-patch BER where only one nucleotide is replaced and long-patch BER where 2-13 nucleotides are replaced. Each sub-pathway of BER relies on the formation of protein complexes that assemble at the site of the DNA lesion and facilitate repair in a coordinated fashion. This process of complex formation appears to provide an increase in specificity and efficiency to the BER pathway, thereby facilitating the maintenance of genome integrity by preventing the accumulation of highly toxic repair intermediates.

Genes:
- ligA (AQ980_29260): DNA ligase (NAD+) [K01972; EC 6.5.1.2]
- AQ980_28105: A/G-specific adenine glycosylase [K03575; EC 3.2.2.31]
- AQ980_25895: 3-methyladenine DNA glycosylase [K03652; EC 3.2.2.21]
- AQ980_06950: 5-hydroxymethyluracil DNA glycosylase [K10563; EC 3.2.2.23, 4.2.99.18]
